ModelinRefCondition_25dhpp (SystemsBioinformatics/cbmpy): Exchange and demand reactions
Organism: an organism or community that the file does not name
61 reactions.

Boundary reactions, cytosol, both ways: DNA; Cyanophycin (multi-Larginyl-poli [L--aspartic acid]) polimer (n); Growing PHB granule; N1-(alpha-D-ribosyl)-5,6-dimethylbenzimidazole.
Boundary reactions, extracellular space, both ways: Phosphate; Fe3+; potassium; Sulfate; H2O; Cu2+; Fe2+; magnesium; Bicarbonate; O2; Sodium; Mn2+; Molybdate; Nitrate; nickel; Calcium; Co2+; H+; Zinc.
Boundary reactions, extracellular space, leaves the system: L-Alanine; L-Glutamate; L-Lysine; Glycine; Ammonium; L-Malate; Succinate; Spermidine; L-Histidine; Cyanate; H2; Pyruvate; L-Leucine; Acetate; Citrate; L-Serine; L-Glutamine; butane-2,3-diol; Putrescine; L-Arginine; D-Glucose; Fumarate; L-Proline; Ethanol; Urea; D-Fructose; CO2; Carbon monoxide; Sucrose; 2-Oxoglutarate; 2-(beta-D-Glucosyl)-sn-glycerol.
Boundary reactions, cytosol, leaves the system: Glycogen; 2,5-Diamino-6-hydroxy-4-(5'-phosphoribosylamino)-pyrimidine; 5-Methylthio-5-deoxy-D-ribulose 1-phosphate; PHB granule; DNA 5-methylcytosine; Cyanophycin (multi-Larginyl-poli [L--aspartic acid]) polimer (n+2).
Boundary reactions, extracellular space, enters the system: Photon.